iMG746.kb.fix (nidhi112000/iMG746): Terpenoid backbone biosynthesis
Organism: an organism or community that the file does not name
7 reactions and 8 genes.
The model file names no subsystems; reactions are grouped by the subsystem or pathway that their identifiers have in BiGG, VMH, KEGG or MetaCyc, so a group may be only a fragment of its pathway.

1. isopentenyl phosphate kinase (rxn20839_c0), EC 2.7.4.26, 2.7.4.-
   ATP + Isopentenyl phosphate → ADP + Isopentenyldiphosphate  (cytosol)
   Genes: MBAR_RS07595
   Rhea 33966, 33964; KEGG R10093; MetaNetX MNXR113468

2. trans,trans-Farnesyl-diphosphate:isopentenyl-diphosphate farnesyltranstransferase (rxn01486_c0), EC 2.5.1.29
   Farnesyldiphosphate + Isopentenyldiphosphate → Geranylgeranyl diphosphate + PPi  (cytosol)
   Genes: MBAR_RS12470 and MBAR_RS01480 and MBAR_RS05775
   Rhea 17656, 17654; KEGG R02061; MetaNetX MNXR99650

3. geranylgeranyl reductase (rxn01487_c0), EC 1.3.1.83
   Geranylgeranyl diphosphate + 3 H+ + 3 NADPH → 3 NADP + Phytyl diphosphate  (cytosol)
   Genes: MBAR_RS18140
   Rhea 26232; KEGG R02063; MetaNetX MNXR100111

4. Geranyl-diphosphate:isopentenyl-diphosphate geranyltrans-transferase (rxn01466_c0), EC 2.5.1.10
   Geranyldiphosphate + Isopentenyldiphosphate → Farnesyldiphosphate + PPi  (cytosol)
   Genes: MBAR_RS12470 and MBAR_RS01480 and MBAR_RS07580 and MBAR_RS05775
   Rhea 19364; KEGG R02003; MetaNetX MNXR99634

5. Dimethylallyl-diphosphate:isopentenyl-diphosphate (rxn01213_c0), EC 2.5.1.1
   DMAPP + Isopentenyldiphosphate → Geranyldiphosphate + PPi  (cytosol)
   Genes: MBAR_RS07580
   Rhea 22411; KEGG R01658; MetaNetX MNXR97512

6. (R)-Mevalonate:NADP+ oxidoreductase (CoA acylating) (rxn01501_c0), EC 1.1.1.34
   2 H+ + HMG-CoA + 2 NADPH → CoA + Mevalonic acid + 2 NADP  (cytosol)
   Genes: MBAR_RS10465
   Rhea 15992; KEGG R02082; MetaNetX MNXR107304, MNXR141048

7. ATP:(R)-mevalonate 5-phosphotransferase (rxn01607_c0), EC 2.7.1.36
   ATP + Mevalonic acid → 5-phosphomevalonate + ADP + H+  (cytosol)
   Genes: MBAR_RS07600
   Rhea 17068; KEGG R02245; MetaNetX MNXR141925, MNXR101495

Genes: MBAR_RS07600, MBAR_RS12470, MBAR_RS01480, MBAR_RS05775, MBAR_RS07595, MBAR_RS07580, MBAR_RS18140, MBAR_RS10465